Vibrio cholerae O1 biovar eltor str. N16961 (ModelSEED/ProjectNotebooks): genome-scale metabolic model of Vibrio cholerae O1 biovar El Tor str. N16961
File Vibrio cholerae O1 biovar eltor str. N16961.xml in the GitHub repository ModelSEED/ProjectNotebooks.

The model has 1324 reactions, 1131 metabolites and 814 genes. Metabolites by compartment: cytosol 999, extracellular space 132.
The model file names no subsystems; reactions are grouped by the subsystem or pathway that their identifiers have in BiGG, VMH, KEGG or MetaCyc, so a group may be only a fragment of its pathway.

Subsystems (reactions, genes):
- Reactions with no subsystem: 367, 214
- Transport: 144, 139
- Exchange and demand reactions: 133, 0
- Purine metabolism: 66, 44
- Pyrimidine metabolism: 62, 41
- Fatty acid biosynthesis: 30, 14
- Porphyrin and chlorophyll metabolism: 27, 20
- Arginine and proline metabolism: 25, 22
- Glycine, serine and threonine metabolism: 22, 33
- Glycolysis / Gluconeogenesis: 20, 28
- Fatty acid elongation: 18, 5
- Phenylalanine, tyrosine and tryptophan biosynthesis: 18, 17
- Lipopolysaccharide biosynthesis: 18, 18
- Ubiquinone and other terpenoid-quinone biosynthesis: 17, 17
- Alanine, aspartate and glutamate metabolism: 17, 21
- Pentose phosphate pathway: 16, 15
- Folate biosynthesis: 15, 12
- Histidine metabolism: 15, 14
- Nicotinate and nicotinamide metabolism: 14, 17
- Amino sugar and nucleotide sugar metabolism: 14, 15
- Cysteine and methionine metabolism: 14, 14
- Terpenoid backbone biosynthesis: 14, 10
- Pantothenate and CoA biosynthesis: 12, 10
- Pyruvate metabolism: 12, 17
- Citrate cycle (TCA cycle): 11, 10
- Propanoate metabolism: 11, 11
- Valine, leucine and isoleucine biosynthesis: 10, 7
- Valine, leucine and isoleucine degradation: 10, 7
- Vitamin B6 metabolism: 9, 9
- Glyoxylate and dicarboxylate metabolism: 9, 9
- Lysine biosynthesis: 9, 8
- Riboflavin metabolism: 9, 8
- One carbon pool by folate: 8, 5
- Phenylalanine metabolism: 6, 8
- Peptidoglycan biosynthesis: 6, 4
- Pentose and glucuronate interconversions: 5, 5
- Fructose and mannose metabolism: 5, 5
- Glycerophospholipid metabolism: 5, 7
- Glutathione metabolism: 5, 11
- Galactose metabolism: 5, 7
- Streptomycin biosynthesis: 5, 3
- Thiamine metabolism: 5, 4
- Lysine degradation: 4, 4
- Biotin metabolism: 4, 5
- Fatty Acid Degradation: 4, 5
- Methane metabolism: 3, 4
- Sulfur metabolism: 3, 4
- Glycerolipid metabolism: 3, 6
- Starch and sucrose metabolism: 3, 4
- superpathway of chorismate metabolism: 3, 3
- D-Glutamine and D-glutamate metabolism: 3, 3
- Phosphonate and phosphinate metabolism: 2, 2
- Carbon fixation in photosynthetic organisms: 2, 3
- Taurine and hypotaurine metabolism: 2, 3
- Nitrogen metabolism: 2, 2
- beta-Alanine metabolism: 2, 2
- Lipid A-core biosynthesis (E. coli K-12): 2, 2
- Biosynthesis of siderophore group nonribosomal peptides: 2, 2
- aerobic respiration I (cytochrome c): 2, 10
- glycerol-3-phosphate to cytochrome bo oxidase electron transfer: 2, 4
- D-Alanine metabolism: 2, 3
- long-chain fatty acid activation: 2, 5
- Inositol phosphate metabolism: 2, 1
- Lipoic acid metabolism: 1, 1
- L-lysine biosynthesis I: 1, 1
- Tropane, piperidine and pyridine alkaloid biosynthesis: 1, 0
- rubber biosynthesis: 1, 1
- Butanoate metabolism: 1, 1
- molybdenum cofactor biosynthesis: 1, 3
- poly(ribitol phosphate) wall teichoic acid biosynthesis I (B. subtilis): 1, 1
- Cyanoamino acid metabolism: 1, 2
- Tyrosine metabolism: 1, 1
- superpathway of purine nucleotides de novo biosynthesis II: 1, 1
- Benzoate degradation: 1, 1
- ophiobolin F biosynthesis: 1, 2
- superpathway of histidine, purine, and pyrimidine biosynthesis: 1, 1
- Ascorbate and aldarate metabolism: 1, 1
- pentose phosphate pathway (oxidative branch) I: 1, 1
- pyruvate fermentation to hexanol (engineered): 1, 2
- superoxide radicals degradation: 1, 2
- superpathway of phospholipid biosynthesis I (bacteria): 1, 3
- S-adenosyl-L-methionine cycle I: 1, 1
- superpathway of (Kdo)2-lipid A biosynthesis: 1, 1
- Carbon fixation pathways in prokaryotes: 1, 8
- Tryptophan metabolism: 1, 1
- sedoheptulose bisphosphate bypass: 1, 1
- ATP biosynthesis: 1, 9
- (aminomethyl)phosphonate degradation: 1, 2
- aminopropanol phosphate biosynthesis II: 1, 0
- glycerol degradation I: 1, 1

Biomass reaction Biomass: 1.15902e-05 Dianteisoheptadecanoylphosphatidylethanolamine + 6.75128e-06 CMP + 1.11259e-05 Diisoheptadecanoylphosphatidylglycerol + 5.42123e-06 CDP + 9.05797e-05 Mg + 4.90725e-06 Tetrahydrofolate + 4.61553e-06 10-Formyltetrahydrofolate + 3.28386e-06 NAD + 2.39418e-06 Siroheme + 5.69995e-06 Stearoylcardiolipin (B. subtilis) + 3.6846e-05 Co2+ + 0.05 mRNA + 2.84544e-06 CoA + 3.45066e-05 Cu2+ + 1.46886e-05 Spermidine + 6.00528e-06 GMP + 3.34448e-05 Zn2+ + 6.76407e-05 Bactoprenyl diphosphate + 2.41546e-05 Putrescine + 1.11259e-05 Dianteisoheptadecanoylphosphatidylglycerol + 5.57414e-05 K+ + 3.03619e-06 Menaquinone 8 + 0.025 DNA + 1.0725e-05 Phosphatidylglycerol dioctadecanoyl + 1.11557e-05 phosphatidylethanolamine dioctadecanoyl + 8.83704e-06 Pyridoxal phosphate + 4.75692e-06 5-Methyltetrahydrofolate + 3.95257e-05 Mn2+ + 5.78168e-06 Riboflavin + 3.15338e-05 Peptidoglycan polymer (n subunits) + 3.88199e-05 fe3 + 2.26449e-05 Sulfate + 3.88199e-05 Fe2+ + 2.77639e-06 FAD + 6.28299e-06 AMP + 1.49844e-05 core oligosaccharide lipid A + 4.52899e-06 CTP + 1.23518e-05 PPi + 5.92698e-06 Anteisoheptadecanoylcardiolipin (B. subtilis) + 6.21118e-05 Cl- + 5.13927e-06 TPP + 2.93376e-06 NADP + 6.08939e-06 ACP + 5.4484e-06 S-Adenosyl-L-methionine + 5.92698e-06 Isoheptadecanoylcardiolipin (B. subtilis) + 1.37677e-06 Calomide + 0.5 Protein + 3.54057e-06 Heme + 1.15902e-05 Diisoheptadecanoylphosphatidylethanolamine + 2.99437e-06 Ubiquinone-8 + 4.92951e-06 GDP + 7.10429e-06 GSH + 3.09674e-06 2-Demethylmenaquinone 8 + 40 H2O + 5.43478e-05 Ca2+ + 4.1806e-06 GTP + 40 ATP => 6.08939e-06 apo-ACP + 40 ADP + 3.15338e-05 Peptidoglycan polymer (n-1 subunits) + 40 Phosphate + 40 H+ + Biomass + 1.37677e-06 Dimethylbenzimidazole + 1.37677e-06 Cobinamide